A KEGG organism pathway
Organism: Halobacterium sp. GSL-19 (Prokaryotes > Archaea > Methanobacteriota > Halobacterium)
Derived from the reference map by orthology, which does not show that the pathway is active here.

## Reaction sequence 1
(1) Propanoyl-CoA => (S)-Methylmalonyl-CoA. ATP + Propanoyl-CoA + HCO3- <=> ADP + Orthophosphate + (S)-Methylmalonyl-CoA (R01859, EC 6.4.1.3). Catalysed by acetyl-CoA/propionyl-CoA/long-chain acyl-CoA carboxylase, biotin carboxylase, biotin carboxyl carrier protein: JT689_07550; acetyl-CoA/propionyl-CoA carboxylase carboxyl transferase subunit: JT689_07540; acetyl-CoA/propionyl-CoA carboxylase, PccX subunit: JT689_07545.
(2) (S)-Methylmalonyl-CoA => (R)-Methylmalonyl-CoA. (R)-Methylmalonyl-CoA <=> (S)-Methylmalonyl-CoA (R02765, EC 5.1.99.1). Catalysed by methylmalonyl-CoA/ethylmalonyl-CoA epimerase: mce (JT689_03280).
(3) (R)-Methylmalonyl-CoA <=> Succinyl-CoA (R00833, EC 5.4.99.2). Catalysed by methylmalonyl-CoA mutase, N-terminal domain: JT689_03290, JT689_03995; methylmalonyl-CoA mutase, C-terminal domain: JT689_04070.

## Reaction sequence 2 (genes listed for only part of it)
(1) Acetyl-CoA + Oxaloacetate <=> Citrate. Citrate + CoA <=> Acetyl-CoA + H2O + Oxaloacetate (R00351, EC 2.3.3.1, 2.3.3.5). Catalysed by citrate synthase: JT689_09800.
(2) Citrate <=> cis-Aconitate. Citrate <=> cis-Aconitate + H2O (R01325, EC 4.2.1.3). Catalysed by aconitate hydratase: JT689_11845.
(3) cis-Aconitate <=> Isocitrate. Isocitrate <=> cis-Aconitate + H2O (R01900, EC 4.2.1.3). Catalysed by aconitate hydratase: JT689_11845.
(4) Isocitrate => Glyoxylate. Reaction R00479. No gene is listed for this step.
(5) Acetyl-CoA + Glyoxylate => (S)-Malate. Reaction R00472 or R00473 then R10612. No gene is listed for this step.
(6) (S)-Malate <=> Oxaloacetate. (S)-Malate + NAD+ <=> Oxaloacetate + NADH + H+ (R00342, EC 1.1.1.37). Catalysed by malate dehydrogenase: JT689_11005.

## Further reactions
  Acetyl-CoA => Acetoacetyl-CoA. 2 Acetyl-CoA <=> CoA + Acetoacetyl-CoA (R00238, EC 2.3.1.9). Catalysed by acetyl-CoA C-acetyltransferase: JT689_04090, JT689_05070.
  (2S)-Ethylmalonyl-CoA <=> (2R)-Ethylmalonyl-CoA (R09979, EC 5.1.99.1). Catalysed by methylmalonyl-CoA/ethylmalonyl-CoA epimerase: mce.
  2-Phosphoglycolate => Glycolate. 2-Phosphoglycolate + H2O <=> Glycolate + Orthophosphate (R01334, EC 3.1.3.18). Catalysed by phosphoglycolate phosphatase: JT689_07345, JT689_08485; phosphoglycolate phosphatase: JT689_04245.
  Glycine => L-Serine. 5,10-Methylenetetrahydrofolate + Glycine + H2O <=> Tetrahydrofolate + L-Serine (R00945, EC 2.1.2.1). Catalysed by glycine hydroxymethyltransferase: JT689_07085.
  Glycine => Ammonia. Glycine + Tetrahydrofolate + NAD+ <=> 5,10-Methylenetetrahydrofolate + Ammonia + CO2 + NADH + H+ (R01221, EC 1.4.1.27). Catalysed by glycine cleavage system P protein (glycine dehydrogenase) subunit 1: gcvPA (JT689_07805); glycine cleavage system P protein (glycine dehydrogenase) subunit 2: gcvPB (JT689_07800); dihydrolipoyl dehydrogenase: lpdA (JT689_10310); glycine cleavage system T protein (aminomethyltransferase): gcvT (JT689_07815), JT689_12125; glycine cleavage system H protein: gcvH (JT689_07810).
  L-Glutamate => L-threo-3-Methylaspartate. L-threo-3-Methylaspartate <=> L-Glutamate (R00262, EC 5.4.99.1). Catalysed by methylaspartate mutase sigma subunit: mamA (JT689_10580); methylaspartate mutase epsilon subunit: JT689_10585.
  L-threo-3-Methylaspartate => Mesaconate. L-threo-3-Methylaspartate <=> Mesaconate + Ammonia (R03696, EC 4.3.1.2). Catalysed by methylaspartate ammonia-lyase: JT689_10590.
  D-Ribulose 1,5-bisphosphate => D-Ribulose 1-phosphate. D-Ribulose 1,5-bisphosphate + H2O <=> D-Ribulose 1-phosphate + Orthophosphate (R13090, EC 3.1.3.109). Catalysed by ribulose-1,5-bisphosphate 5-phosphatase: JT689_06225.
  D-Ribulose 1-phosphate <=> Glycerone phosphate + Glycolaldehyde (R12696, EC 4.1.2.-). Catalysed by ribulose 1-phosphate aldolase: JT689_06220.
  L-Glutamate => L-Glutamine. ATP + L-Glutamate + Ammonia <=> ADP + Orthophosphate + L-Glutamine (R00253, EC 6.3.1.2). Catalysed by glutamine synthetase: glnA (JT689_09755).
  Acetate => Acetyl-CoA. ATP + Acetate + CoA <=> AMP + Diphosphate + Acetyl-CoA (R00235, EC 6.2.1.1). Catalysed by acetyl-CoA synthetase: JT689_03305, acs (JT689_05320).
  N-Formylderivatives => Formate. 10-Formyltetrahydrofolate + H2O <=> Formate + Tetrahydrofolate (R00944, EC 3.5.1.10). Catalysed by formyltetrahydrofolate deformylase: JT689_09175.
  Ethylene glycol <=> Glycolaldehyde. Ethylene glycol + NAD+ <=> Glycolaldehyde + NADH + H+ (R01781, EC 1.1.1.-). Catalysed by glycolaldehyde reductase: JT689_00530.

## Compounds on the reference map, across all species
Oxygen; CO2; Ammonia; Pyruvate; Acetyl-CoA; L-Glutamate; 2-Oxoglutarate; Hydrogen peroxide; Acetate; Oxaloacetate; Glycine; Succinate; Glyoxylate; Formate; L-Glutamine; L-Serine; Succinyl-CoA; Propanoyl-CoA; Glycerone phosphate; Butanoyl-CoA; (S)-Malate; Citrate; Glycolate; Hydroxypyruvate; 3-Phospho-D-glycerate; Oxalate; D-Glycerate; Glycolaldehyde; Isocitrate; Oxalyl-CoA; Acetoacetyl-CoA; cis-Aconitate; meso-Tartaric acid; 2-Phospho-D-glycerate; (S)-Methylmalonyl-CoA; Formyl-CoA; Crotonoyl-CoA; Pentanoyl-CoA; (R,R)-Tartaric acid; Dihydroxyfumarate; 2-Phosphoglycolate; 4-Hydroxy-2-oxoglutarate; 2-Hydroxy-3-oxopropanoate; D-Ribulose 1,5-bisphosphate; (R)-Methylmalonyl-CoA; Ethylene glycol; Mesaconate; 3-Ethylmalate; 3-Oxalomalate; 3-Propylmalate; Formyl phosphate; 2-Hydroxy-3-oxoadipate; 2-Hydroxy-3-oxosuccinate; trans-2,3-Epoxysuccinate; (R)-3-Hydroxybutanoyl-CoA; L-threo-3-Methylaspartate; L-Malyl-CoA; L-erythro-3-Methylmalyl-CoA; 2-Methylfumaryl-CoA; N-Formylderivatives; (2S)-Ethylmalonyl-CoA; (2S)-Methylsuccinyl-CoA; (2R)-Ethylmalonyl-CoA; D-Ribulose 1-phosphate

This pathway is Glyoxylate and dicarboxylate metabolism - Halobacterium sp. GSL-19.
KEGG pathway hags00630
Class: Metabolism > Carbohydrate metabolism

## Modules complete in this genome
  Propanoyl-CoA metabolism, propanoyl-CoA => succinyl-CoA (M00741)
  Glycine cleavage system (M00621)
  Pentose bisphosphate pathway (nucleoside degradation), archaea, nucleoside/NMP => 3-PGA/glycerone phosphate (M00968)

## Related pathways
  Glycolysis / Gluconeogenesis; Citrate cycle (TCA cycle); Pentose phosphate pathway; Ascorbate and aldarate metabolism; Fatty acid degradation; Purine metabolism; Alanine, aspartate and glutamate metabolism; Glycine, serine and threonine metabolism; Pyruvate metabolism; Carbon fixation by Calvin cycle; Vitamin B6 metabolism; Nitrogen metabolism
